Model Exported from COBRA Toolbox (emilpaulitz/PCM): PRPP synthesis
Organism: an organism or community that the file does not name
4 reactions and 4 genes.

reaction | equation | compartment | EC | gene rule | PMID
R5PDPK_h_EXP_1: R5P diphosphokinase | Adenosine 5-triphosphate + D-Ribose 5-phosphate + 0.0332708 prot_G00020 -> Adenosine 5-monophosphate + H+, proton + 5-Phosphoribosyl 1-pyrophosphate | chloroplast | 2.7.6.1 | ATSah_0_1G19600 | -
R5PDPK_h_EXP_2: R5P diphosphokinase | Adenosine 5-triphosphate + D-Ribose 5-phosphate + 0.0322017 prot_G00102 -> Adenosine 5-monophosphate + H+, proton + 5-Phosphoribosyl 1-pyrophosphate | chloroplast | 2.7.6.1 | ATSah_0_1G38840 | -
R5PDPK_h_EXP_3: R5P diphosphokinase | Adenosine 5-triphosphate + D-Ribose 5-phosphate + 0.0325179 prot_G00536 -> Adenosine 5-monophosphate + H+, proton + 5-Phosphoribosyl 1-pyrophosphate | chloroplast | 2.7.6.1 | ATSah_0_2G35640 | -
R5PDPK_h_EXP_4: R5P diphosphokinase | Adenosine 5-triphosphate + D-Ribose 5-phosphate + 0.0317078 prot_G00571 -> Adenosine 5-monophosphate + H+, proton + 5-Phosphoribosyl 1-pyrophosphate | chloroplast | 2.7.6.1 | ATSah_0_2G44700 | -

Genes: ATSah_0_1G19600, ATSah_0_1G38840, ATSah_0_2G35640, ATSah_0_2G44700